dTDP-N-acetylthomosamine biosynthesis in Blautia producta
Subsystem of YL58 (AGStecher/OMM12-Resource), a genome-scale metabolic model of Blautia producta. It holds 3 reactions and 2 genes.

1. dTTP:alpha-D-glucose-1-phosphate thymidylyltransferase (rxn01675_c0), EC 2.7.7.24
   Glucose-1-phosphate + TTP ⇌ PPi + dTDPglucose  (cytosol)
   Genes: QQQ92794_1

2. dTDPglucose 4,6-hydro-lyase (rxn01997_c0), EC 4.2.1.46
   dTDPglucose → H2O + dTDP-4-oxo-6-deoxy-D-glucose  (cytosol)
   Genes: QQQ92791_1

3. dTDP-4-amino-4,6-dideoxy-D-galactose:2-oxoglutarate aminotransferase (rxn03066_c0), EC 2.6.1.59
   2-Oxoglutarate + dTDP-4-amino-4,6-dideoxy-D-galactose ⇌ L-Glutamate + dTDP-4-oxo-6-deoxy-D-glucose  (cytosol)

Genes: QQQ92794_1, QQQ92791_1